One subsystem of AGORA2 Escherichia coli DEC5E, a genome-scale metabolic model of Escherichia coli DEC5E, version 2.01: 17 reactions and 32 genes.

- 2-Hydroxybutyrate + NAD+ <=> 2-Oxobutanoate + H+ + NADH in the cytosol. 2-Hydroxybutyrate:NAD+ Oxidoreductase (EC 1.1.1.27), encoded by BC00_RS06480.
- 2-Oxobutanoate + CoA => Formate + Propanoyl-CoA in the cytosol. 2-Oxobutanoate formate lyase (EC 2.3.1.54), encoded by (BC00_RS08955 or BC00_RS29840 or BC00_RS22130 or BC00_RS04380) or BC00_RS08955.
- H2O + Oxaloacetate + Propanoyl-CoA => 2-methylcitrate(3-) + CoA + H+ in the cytosol. 2-Methylcitrate Synthase (EC 2.3.3.5), encoded by (WP_001285894.1 or BC00_RS24925) or BC00_RS04025.
- 2-methylcitrate(3-) => (Z)-but-2-ene-1,2,3-tricarboxylate + H2O in the cytosol. 2-methylcitrate dehydratase (EC 4.2.1.79), encoded by BC00_RS24920 or WP_001275870.1.
- (Z)-but-2-ene-1,2,3-tricarboxylate + H2O => (2S,3R)-3-hydroxybutane-1,2,3-tricarboxylate in the cytosol. 2-methylisocitrate dehydratase (EC 4.2.1.99), no gene assigned.
- (2S,3R)-3-hydroxybutane-1,2,3-tricarboxylate <=> Pyruvate + Succinate in the cytosol. methylisocitrate lyase (EC 4.1.3.30), encoded by BC00_RS24930 or WP_000052201.1.
- Malonyl-CoA + Pyruvate <=> Acetyl-CoA + Oxaloacetate in the cytosol. Malonyl CoA pyruvate carboxytransferase, encoded by BC00_RS02710.
- (S)-methylmalonyl-CoA(5-) + Pyruvate <=> Oxaloacetate + Propanoyl-CoA in the cytosol. S 2 Methyl 3 oxopropanoyl CoA pyruvate carboxyltransferase, encoded by BC00_RS02710.
- choloyl-CoA(4-) + Propanoyl-CoA <=> 3alpha,7alpha,12alpha-trihydroxy-24-oxo-5beta-cholestan-26-oyl-CoA(4-) + CoA in the cytosol. Propanoyl-CoA:acetyl-CoA C-acyltransferase, encoded by BC00_RS24880 or WP_001301800.1.
- phosphate + Propanoyl-CoA => CoA + Propanoyl phosphate in the cytosol. Phosphate acetyltransferase (EC 2.3.1.8), encoded by BC00_RS13520 or WP_000582946.1 or WP_000086713.1.
- ADP + Propanoyl phosphate <=> ATP + Propionate in the cytosol. Propionate kinase (EC 2.7.2.1), encoded by (BC00_RS08950 or BC00_RS13525 or WP_000095707.1) or BC00_RS08950 or BC00_RS08950.
- ATP + CoA + Propionate => ADP + phosphate + Propanoyl-CoA in the cytosol. Acetate Coenzyme A Ligase (ADP-Forming) (EC 6.2.1.13), encoded by (WP_000078195.1 or BC00_RS03700) and (WP_000010270.1 or BC00_RS24915).
- ATP + CoA + Propionate => AMP + Propanoyl-CoA + Diphosphate in the cytosol. Acetyl Coenzyme A Synthase (Propionate) (EC 6.2.1.17), encoded by BC00_RS24915 or WP_000010270.1.
- 3-hydroxypropionate + NAD+ <=> H+ + 3-oxopropanoate + NADH in the cytosol. 3-Hydroxypropionate Dehydrogenase (EC 1.1.1.59), encoded by BC00_RS18000.
- CoA + 3-oxopropanoate + NADP+ <=> H+ + Malonyl-CoA + NADPH in the cytosol. 3-Oxopropanoate:NADP+ oxidoreductase (decarboxylating, CoA-acetylating), encoded by WP_000799956.1 or BC00_RS07505.
- Acetoacetate + ATP + CoA => Acetoacetyl-CoA + AMP + Diphosphate in the cytosol. Acetoacetyl Coenzyme A:Acetate Coa-Transferase (EC 6.2.1.16), encoded by (BC00_RS16870 or WP_032172949.1) and unknown gene.
- Succinyl-CoA <=> (R)-methylmalonyl-CoA(5-) in the cytosol. Methylmalonyl-CoA mutase (EC 5.4.99.2), encoded by WP_000064228.1 or BC00_RS10245.

Genes: BC00_RS06480, BC00_RS18000, BC00_RS16870, WP_032172949.1, WP_000078195.1, BC00_RS03700, WP_000010270.1, BC00_RS24915, BC00_RS02710, BC00_RS24920, WP_001275870.1, BC00_RS24930, WP_000052201.1, WP_001285894.1, BC00_RS24925, BC00_RS04025, WP_000064228.1, BC00_RS10245, WP_000799956.1, BC00_RS07505, BC00_RS08955, BC00_RS29840, BC00_RS22130, BC00_RS04380, BC00_RS08950, BC00_RS13525, WP_000095707.1, BC00_RS24880, WP_001301800.1, BC00_RS13520, WP_000582946.1, WP_000086713.1

Subsystem: Propanoate metabolism